One subsystem of Path2Models BMID000000142153, a genome-scale metabolic model of Felis catus: 1 reaction and 1 gene.
The model assigns no subsystems; reactions are grouped by the KEGG pathway of their KEGG reaction, so a group may be only a fragment of its pathway. Arrows are two-way because the pipeline did not curate directions.

- 2 Farnesyl diphosphate <-> diphosphate(3-) + presqualene diphosphate in the intracellular. farnesyl-diphosphate:farnesyl-diphosphate farnesyltransferase (EC 2.5.1.-, 2.5.1.103, 2.5.1.21, 2.5.1.96), encoded by FDFT1.

Subsystem: Carotenoid biosynthesis